# Cardiolipin Biosynthesis CL(8:0/21:0/i-21:0/i-21:0) (SMP0338787)

Organism: Mus musculus
Category: Metabolite Pathway / Metabolic

## Summary
Cardiolipin (CL) is an important component of the inner mitochondrial membrane where it constitutes about 20% of the total lipid composition. It is essential for the optimal function of numerous enzymes that are involved in mitochondrial energy metabolism (Wikipedia). Cardiolipin biosynthesis occurs mainly in the mitochondria, but there also exists an alternative synthesis route for CDP-diacylglycerol that takes place in the endoplasmic reticulum. This second route may supplement this pathway. All membrane-localized enzymes are coloured dark green in the image. First, dihydroxyacetone phosphate (or glycerone phosphate) from glycolysis is used by the cytosolic enzyme glycerol-3-phosphate dehydrogenase [NAD(+)] to synthesize sn-glycerol 3-phosphate. Second, the mitochondrial outer membrane enzyme glycerol-3-phosphate acyltransferase esterifies an acyl-group to the sn-1 position of sn-glycerol 3-phosphate to form 1-acyl-sn-glycerol 3-phosphate (lysophosphatidic acid or LPA). Third, the enzyme 1-acyl-sn-glycerol-3-phosphate acyltransferase converts LPA into phosphatidic acid (PA or 1,2-diacyl-sn-glycerol 3-phosphate) by esterifying an acyl-group to the sn-2 position of the glycerol backbone. PA is then transferred to the inner mitochondrial membrane to continue cardiolipin synthesis. Fourth, magnesium-dependent phosphatidate cytidylyltransferase catalyzes the conversion of PA into CDP-diacylglycerol. Fifth, CDP-diacylglycerol--glycerol-3-phosphate 3-phosphatidyltransferase synthesizes phosphatidylglycerophosphate (PGP). Sixth, phosphatidylglycerophosphatase and protein-tyrosine phosphatase dephosphorylates PGP to form phosphatidylglycerol (PG). Last, cardiolipin synthase catalyzes the synthesis of cardiolipin by transferring a phosphatidyl group from a second CDP-diacylglycerol to PG. It requires a divalent metal cation cofactor.

## References
PMID 3027100, PMID 3755721, PMID 3015943, PMID 1721057, PMID 16682971, PMID 16141072